# Cardiolipin Biosynthesis CL(i-12:0/i-16:0/18:2(9Z,11Z)/i-19:0) (SMP0052368, PW053276)

Organism: Homo sapiens
Category: Disease

## Summary
Cardiolipin (CL) is an important component of the inner mitochondrial membrane where it constitutes about 20% of the total lipid composition. It is essential for the optimal function of numerous enzymes that are involved in mitochondrial energy metabolism. (Wikipedia) Cardiolipin biosynthesis occurs mainly in the mitochondria, but there also exists an alternative synthesis route for CDP-diacylglycerol that takes place in the endoplasmic reticulum. This second route may supplement this pathway. All membrane-localized enzymes are coloured dark green in the image. First, dihydroxyacetone phosphate (or glycerone phosphate) from glycolysis is used by the cytosolic enzyme glycerol-3-phosphate dehydrogenase [NAD(+)] to synthesize sn-glycerol 3-phosphate. Second, the mitochondrial outer membrane enzyme glycerol-3-phosphate acyltransferase esterifies an acyl-group to the sn-1 position of sn-glycerol 3-phosphate to form 1-acyl-sn-glycerol 3-phosphate (lysophosphatidic acid or LPA). Third, the enzyme 1-acyl-sn-glycerol-3-phosphate acyltransferase converts LPA into phosphatidic acid (PA or 1,2-diacyl-sn-glycerol 3-phosphate) by esterifying an acyl-group to the sn-2 position of the glycerol backbone. PA is then transferred to the inner mitochondrial membrane to continue cardiolipin synthesis. Fourth, magnesium-dependent phosphatidate cytidylyltransferase catalyzes the conversion of PA into CDP-diacylglycerol. Fifth, CDP-diacylglycerol--glycerol-3-phosphate 3-phosphatidyltransferase synthesizes phosphatidylglycerophosphate (PGP). Sixth, phosphatidylglycerophosphatase and protein-tyrosine phosphatase dephosphorylates PGP to form phosphatidylglycerol (PG). Last, cardiolipin synthase catalyzes the synthesis of cardiolipin by transferring a phosphatidyl group from a second CDP-diacylglycerol to PG. It requires a divalent metal cation cofactor. Newly synthesized cardiolipins undergo remodeling, a process carried out by the enzyme tafazzin. A mutated tafazzin gene disrupts this post-synthetic remodeling and causes Barth syndrome (BTHS), an X-linked human disease (PMID: 16973164). BTHS patients seem to lack acyl specificity and consequently, many potential cardiolipin species can exist (PMID: 16226238).

## Reactions
1. NADH + Dihydroxyacetone phosphate + Hydrogen Ion => NAD + Glycerol 3-phosphate; enzyme: Glycerol-3-phosphate dehydrogenase [NAD(+)], cytoplasmic (GPD1)
2. Isododecanoyl-CoA + Glycerol 3-phosphate => Coenzyme A + LPA(i-12:0/0:0); enzyme: Glycerol-3-phosphate acyltransferase 1, mitochondrial (GPAM)
3. LPA(i-12:0/0:0) + Isohexadecanoyl-CoA => Coenzyme A + PA(i-12:0/i-16:0); enzyme: 1-acyl-sn-glycerol-3-phosphate acyltransferase epsilon (AGPAT5)
4. Cytidine triphosphate + PA(i-12:0/i-16:0) => CDP-DG(i-12:0/i-16:0) + Pyrophosphate; enzyme: Phosphatidate cytidylyltransferase 2 (CDS2); EC 2.7.7.41
5. CDP-DG(i-12:0/i-16:0) + Glycerol 3-phosphate => Cytidine monophosphate + PGP(i-12:0/i-16:0); enzyme: CDP-diacylglycerol--glycerol-3-phosphate 3-phosphatidyltransferase, mitochondrial (PGS1); EC 2.7.8.5
6. Water + PGP(i-12:0/i-16:0) => PG(i-12:0/i-16:0) + Phosphate; enzyme: Phosphatidylglycerophosphatase and protein-tyrosine phosphatase 1 (PTPMT1)
7. PG(i-12:0/i-16:0) + CDP-DG(18:2(9Z,11Z)/i-19:0) => Cytidine monophosphate + CL(i-12:0/i-16:0/18:2(9Z,11Z)/i-19:0); enzyme: Cardiolipin synthase (CRLS1)

## Linked pathways
Glycolysis via Dihydroxyacetone phosphate

## Proteins
Phosphatidate cytidylyltransferase 2 (CDS2, O95674); Cardiolipin synthase (CRLS1, Q9UJA2); CDP-diacylglycerol--glycerol-3-phosphate 3-phosphatidyltransferase, mitochondrial (PGS1, Q32NB8); Glycerol-3-phosphate acyltransferase 1, mitochondrial (GPAM, Q9HCL2); Glycerol-3-phosphate dehydrogenase [NAD(+)], cytoplasmic (GPD1, P21695); Phosphatidylglycerophosphatase and protein-tyrosine phosphatase 1 (PTPMT1, Q8WUK0); 1-acyl-sn-glycerol-3-phosphate acyltransferase epsilon (AGPAT5, Q9NUQ2)

## Metabolites
CDP-DG(18:2(9Z,11Z)/i-19:0); CDP-DG(i-12:0/i-16:0); CL(i-12:0/i-16:0/18:2(9Z,11Z)/i-19:0); Coenzyme A; Cytidine monophosphate; Cytidine triphosphate; Dihydroxyacetone phosphate; Glycerol 3-phosphate; Hydrogen Ion; Isododecanoyl-CoA; Isohexadecanoyl-CoA; LPA(i-12:0/0:0); NAD; NADH; PA(i-12:0/i-16:0); PG(i-12:0/i-16:0); PGP(i-12:0/i-16:0); Phosphate; Pyrophosphate; Water

## References
PMID 16678169, PMID 21173190, PMID 22409430, PMID 18238778, PMID 16460752, PMID 24549054, PMID 7772607, PMID 14702039, PMID 17974005